One subsystem of 1694.0 (lanl/friendlyNets), a genome-scale metabolic model of Bifidobacterium pseudolongum: 3 reactions.
The model file names no subsystems; reactions are grouped by the subsystem or pathway that their identifiers have in BiGG, VMH, KEGG or MetaCyc, so a group may be only a fragment of its pathway.

- ATP + Mevalonic acid → (3R)-5-hydroxy-3-methyl-3-(phosphonatooxy)pentanoate + ADP + H+ in the cytosol. rxn43975_c0 (EC 2.7.1.185), no gene assigned.
- ATP + (3R)-5-hydroxy-3-methyl-3-(phosphonatooxy)pentanoate → (3R)-3-methyl-3,5-bis(phosphonatooxy)pentanoate + ADP + H+ in the cytosol. (R)-mevalonate 3-phosphate 5-hosphotransferase (EC 2.7.1.186), no gene assigned.
- H+ + (3R)-3-methyl-3,5-bis(phosphonatooxy)pentanoate → Isopentenyl phosphate + Phosphate + CO2 in the cytosol. rxn41263_c0 (EC 4.1.1.110), no gene assigned.

Subsystem: mevalonate pathway III (archaea)